One subsystem of Marino_base (Unsaif/metabolic_modelling_advancements), a genome-scale metabolic model of an organism or community that the file does not name: 4 reactions and 3 genes.
The model file names no subsystems; reactions are grouped by the subsystem or pathway that their identifiers have in BiGG, VMH, KEGG or MetaCyc, so a group may be only a fragment of its pathway.

1. L-alanine dehydrogenase, EC 1.4.1.1
   L-Alanine + H2O + Nicotinamide adenine dinucleotide → H+ + Nicotinamide adenine dinucleotide - reduced + Ammonium + Pyruvate  (cytosol)
   Genes: WP_014578551.1

2. Ornithine transacetylase, EC 2.3.1.35
   N2-Acetyl-L-ornithine + L-Glutamate ⇌ N-Acetyl-L-glutamate + Ornithine  (cytosol)
   Genes: WP_014576112.1

3. Phosphoserine:homoserine phosphotransferase
   L-Homoserine + O-Phospho-L-serine → O-Phospho-L-homoserine + L-Serine  (cytosol)
   Genes: WP_008175670.1

4. Phenylpyruvate oxidation chemical
   O2 + Phenylpyruvate → Benzaldehyde + H+ + Oxalate  (cytosol)

Subsystem: Amino Acid Metabolism